I2M19 (sirno/niche_expansion_data): Fatty acid activation
Organism: an organism or community that the file does not name
3 reactions and 2 genes.
The model file names no subsystems; reactions are grouped by the subsystem or pathway that their identifiers have in BiGG, VMH, KEGG or MetaCyc, so a group may be only a fragment of its pathway.

- ATP + CoA + Hexadecanoate (n-C16:0) → AMP + Palmitoyl-CoA (n-C16:0CoA) + Diphosphate in the cytosol. Fatty acid  CoA ligase  hexadecanoate (EC 6.2.1.3), encoded by SEED_fig_6666666_304706_peg_1206 or SEED_fig_6666666_304706_peg_879.
- ATP + CoA + Hexadecenoate (n-C16:1) → AMP + Hexadecenoyl-CoA (n-C16:1CoA) + Diphosphate in the cytosol. Fatty acid  CoA ligase  hexadecenoate, encoded by SEED_fig_6666666_304706_peg_1206.
- ATP + CoA + Octadecenoate (n-C18:1) → AMP + Octadecenoyl-CoA (n-C18:1CoA) + Diphosphate in the cytosol. Fatty acid  CoA ligase  octadecenoate, encoded by SEED_fig_6666666_304706_peg_1206.

Genes: SEED_fig_6666666_304706_peg_1206, SEED_fig_6666666_304706_peg_879